One subsystem of 1263062.0 (lanl/friendlyNets), a genome-scale metabolic model of Eshraghiella crossota CAG:259: 4 reactions and 5 genes.
The model file names no subsystems; reactions are grouped by the subsystem or pathway that their identifiers have in BiGG, VMH, KEGG or MetaCyc, so a group may be only a fragment of its pathway.

1. (3R)-3-Hydroxybutanoyl-CoA hydro-lyase, EC 4.2.1.55
   (R)-3-Hydroxybutanoyl-CoA ⇌ Crotonyl-CoA + H2O  (cytosol)
   Genes: CCY77098.1

2. (R,R)-tartrate hydro-lyase (oxaloacetate-forming), EC 4.2.1.32
   Tartrate → H2O + Oxaloacetate  (cytosol)
   Genes: CCY76495.1 or CCY76494.1

3. 2-Phosphoglycolate phosphohydrolase, EC 3.1.3.18
   2-Phosphoglycolate + H2O → Glycolate + Phosphate  (cytosol)
   Genes: CCY75615.1 or CCY78093.1

4. 10-Formyltetrahydrofolate amidohydrolase, EC 3.5.1.10
   H2O + 10-Formyltetrahydrofolate → Formate + H+ + Tetrahydrofolate  (cytosol)

Subsystem: Glyoxylate and dicarboxylate metabolism